One subsystem of SRR9205911.asm1 (Gibbons-Lab/2021_microbiome_course_data), a genome-scale metabolic model of an organism or community that the file does not name: 4 reactions and 3 genes.
The model file names no subsystems; reactions are grouped by the subsystem or pathway that their identifiers have in BiGG, VMH, KEGG or MetaCyc, so a group may be only a fragment of its pathway.

1. Se-Adenosylselenohomocysteine hydrolase, EC 3.3.1.1
   H2O + Se-Adenosylselenohomocysteine -> Adenosine + Selenohomocysteine  (cytosol)
   Genes: k141_61_76

2. Se-Adenosylselenohomocysteine hydrolase, EC 3.3.1.1
   H2O + Se-Adenosylselenohomocysteine <-> Adenosine + Selenohomocysteine  (cytosol)
   Genes: k141_61_76

3. O3-Acetyl-L-serine acetate-lyase (adding hydrogen sulfide), cytosol, EC 2.5.1.47
   O-Acetyl-L-serine + Selenide -> Acetate + Selenocysteine  (cytosol)
   Genes: k141_1_90

4. Selenocysteine lyase (nadph)
   NADPH + Selenocysteine -> L-Alanine + NADP+ + Selenide  (cytosol)
   Genes: k141_9_8

Subsystem: Selenoamino acid metabolism